Pathway: Glyoxylate and dicarboxylate metabolism - Lactococcus lactis subsp. cremoris SK11
KEGG pathway llc00630
Organism: Lactococcus lactis subsp. cremoris SK11 (Prokaryotes > Bacteria > Bacilli > Lactococcus)
Derived from the reference map by orthology, which does not show that the pathway is active here.
Class: Metabolism > Carbohydrate metabolism

Reactions:
* Acetyl-CoA => Acetoacetyl-CoA. 2 Acetyl-CoA <=> CoA + Acetoacetyl-CoA (R00238, EC 2.3.1.9). Catalysed by acetyl-CoA C-acetyltransferase: LACR_1956, LACR_1665.
* Glycine => L-Serine. 5,10-Methylenetetrahydrofolate + Glycine + H2O <=> Tetrahydrofolate + L-Serine (R00945, EC 2.1.2.1). Catalysed by glycine hydroxymethyltransferase: LACR_0617.
* Glycine => Ammonia. Glycine + Tetrahydrofolate + NAD+ <=> 5,10-Methylenetetrahydrofolate + Ammonia + CO2 + NADH + H+ (R01221, EC 1.4.1.27). Catalysed by dihydrolipoyl dehydrogenase: LACR_0048.
* L-Glutamate => L-Glutamine. ATP + L-Glutamate + Ammonia <=> ADP + Orthophosphate + L-Glutamine (R00253, EC 6.3.1.2). Catalysed by glutamine synthetase: LACR_2512.
* D-Glycerate => 2-Phospho-D-glycerate. D-Glycerate + ATP <=> 2-Phospho-D-glycerate + ADP (R08572, EC 2.7.1.165). Catalysed by glycerate 2-kinase: LACR_0925.
* 4-Hydroxy-2-oxoglutarate <=> Pyruvate + Glyoxylate (R00470, EC 4.1.3.42). Catalysed by 2-dehydro-3-deoxyphosphogluconate aldolase / (4S)-4-hydroxy-2-oxoglutarate aldolase: LACR_1740.
